Lysine metabolism in Salmonella enterica subsp enterica serovar Enteritidis str 639672 50
Subsystem of AGORA2 Salmonella enterica subsp enterica serovar Enteritidis str 639672 50, a genome-scale metabolic model of Salmonella enterica subsp enterica serovar Enteritidis str 639672 50, version 2.01. It holds 15 reactions and 12 genes.

reaction | equation | compartment | EC | gene rule | PMID
4HTHDS: 4-hydroxy-tetrahydrodipicolinate synthase | L-Aspartate 4-semialdehyde + Pyruvate <=> 4-hydroxy-tetrahydrodipicolinate + H2O + H+ | cytosol | - | 910419.3.1179.peg | -
4HTHDR: 4-hydroxy-tetrahydrodipicolinate reductase | 4-hydroxy-tetrahydrodipicolinate + H+ + NADH <=> H2O + NAD+ + 2,3,4,5-Tetrahydrodipicolinate | cytosol | - | 910419.3.805.peg | -
THDPS: tetrahydrodipicolinate succinylase | H2O + Succinyl-CoA + 2,3,4,5-Tetrahydrodipicolinate => CoA + N-Succinyl-2-L-amino-6-oxoheptanedioate | cytosol | 2.3.1.117 | 910419.3.638.peg | -
SDPTA: succinyldiaminopimelate transaminase | 2-Oxoglutarate + N-Succinyl-LL-2,6-diaminoheptanedioate <=> L-glutamate + N-Succinyl-2-L-amino-6-oxoheptanedioate | cytosol | 2.6.1.17 | 910419.3.2139_8.peg | -
APTNAT: 5-aminopentanoate:2-oxoglutarate aminotransferase | 5-Aminopentanoate + 2-Oxoglutarate <=> L-glutamate + 5-Oxopentanoate | cytosol | 2.6.1.48 | - | -
OXPTNDH: glutarate-semialdehyde:NAD+ oxidoreductase | H2O + NAD+ + 5-Oxopentanoate <=> Glutarate + 2 H+ + NADH | cytosol | 1.2.1.20 | - | -
GLCOAS: glutaryl-CoA synthetase | ATP + CoA + Glutarate => ADP + glutaryl-CoA(5-) + phosphate | cytosol | 6.2.1.6 | - | -
DAPDA: N-acetyl-L,L-diaminopimelate deacetylase | H2O + N6-Acetyl-LL-2,6-diaminoheptanedioate <=> LL-2,6-Diaminoheptanedioate + Acetate | cytosol | 3.5.1.47 | 910419.3.2888_17.peg | -
DAPE: diaminopimelate epimerase | LL-2,6-Diaminoheptanedioate <=> meso-2,6-Diaminoheptanedioate | cytosol | 5.1.1.7 | SEEE7250_RS37520 | -
DAPDC: diaminopimelate decarboxylase | meso-2,6-Diaminoheptanedioate + H+ => CO2 + L-lysine | cytosol | 4.1.1.20 | 910419.3.1042_21.peg or 910419.3.3069_21.peg | -
LYSAM: Lysine 2,3-aminomutase (EC 5.4.3.2) | L-lysine <=> (3S)-3,6-Diaminohexanoate | cytosol | 5.4.3.2 | SEEE7250_RS30360 | -
LYSDC: lysine decarboxylase | H+ + L-lysine => 1,5-Diaminopentane + CO2 | cytosol | 4.1.1.18 | SEEE7250_RS37985 or SEEE7250_RS26900 | -
DAPAT: Cadaverine aminotranferase | 1,5-Diaminopentane + 2-Oxoglutarate => L-glutamate + H2O + H+ + Piperideine | cytosol | - | - | -
PPRDNDH: Piperideine dehydrogenase | 2 H2O + NAD+ + Piperideine => 5-Aminopentanoate + H+ + NADH | cytosol | 1.5.1 | - | -
SDPDS: succinyl-diaminopimelate desuccinylase | H2O + N-Succinyl-LL-2,6-diaminoheptanedioate => LL-2,6-Diaminoheptanedioate + Succinate | cytosol | 3.5.1.18 | 910419.3.1173.peg | -